One subsystem of 2702.454 (emmamglass/bacterialvaginosis_interactions), a genome-scale metabolic model of Gardnerella vaginalis: 8 reactions and 8 genes.
The model file names no subsystems; reactions are grouped by the subsystem or pathway that their identifiers have in BiGG, VMH, KEGG or MetaCyc, so a group may be only a fragment of its pathway.
Identifiers like gvh:HMPREF9231_1338 are KEGG genes, often of other species, which seem to stand in for this genome's matching genes.

- D-fructose-1-phosphate <=> D-Glyceraldehyde + Glycerone-phosphate in the cytosol. D-Fructose 1-phosphate D-glyceraldehyde-3-phosphate-lyase (EC 4.1.2.13), encoded by gvh:HMPREF9231_1338.
- L-Fuculose1-phosphate <=> L-Lactaldehyde + Glycerone-phosphate in the cytosol. L-Fuculose-1-Phosphate Lactaldehyde-Lyase (EC 4.1.2.17), encoded by rpne:NCTC8284_00979.
- D-Mannose1-phosphate <=> D-mannose-6-phosphate in the cytosol. D-Mannose 6-phosphate 1,6-phosphomutase (EC 5.4.2.8), encoded by hea:HL652_03140.
- L-Fuconate => 2-Dehydro-3-deoxy-L-fuconate + H2O in the cytosol. L-Fuconate hydro-lyase (EC 4.2.1.68), encoded by gvh:HMPREF9231_0870.
- GTP + D-Mannose1-phosphate => GDP-mannose + PPi in the cytosol. Mannose-1-Phosphate Guanylyltransferase (EC 2.7.7.13), encoded by ful:C4N20_04100.
- ALPHA-D-GLUCOSE <=> D-Fructose in the cytosol. alpha-D-Glucose aldose-ketose-isomerase (EC 5.3.1.5), encoded by bad:BAD_0422.
- ATP + D-Fructose <=> 6-O-phosphonato-beta-D-fructofuranose + ADP + H+ in the cytosol. ATP:D-fructose 6-phosphotransferase (EC 2.7.1.1, 2.7.1.4), encoded by gvh:HMPREF9231_0350.
- L-Fucose + NAD <=> L-Fucono-1,5-lactone + NADH + H+ in the cytosol. L-fucose:NAD+ 1-oxidoreductase (EC 1.1.1.122), encoded by gvg:HMPREF0421_20694.

Genes: gvh:HMPREF9231_0350, gvh:HMPREF9231_1338, hea:HL652_03140, rpne:NCTC8284_00979, gvh:HMPREF9231_0870, ful:C4N20_04100, bad:BAD_0422, gvg:HMPREF0421_20694

Subsystem: Fructose and mannose metabolism